Model Exported from COBRA Toolbox (emilpaulitz/PCM), a genome-scale metabolic model of an organism or community that the file does not name: subsystems with one or two reactions (part 2 of 2)

1. sn-Glycerol-3-phosphate:NAD+ 2-oxidoreductase, EC 1.1.1.8
   Nicotinamide adenine dinucleotide - reduced + H+, proton + glycerone phosphate + 0.44804 prot_standard → sn-Glycerol 3-phosphate + Nicotinamide adenine dinucleotide  (chloroplast)
Subsystem: MetaCyc:glycerol-3-phosphate shuttle

1. ATP:glycerol 3-phosphotransferase, EC 2.7.1.30
   Adenosine 5-triphosphate + Glycerol + 0.44804 prot_standard → Adenosine 5-diphosphate + H+, proton + sn-Glycerol 3-phosphate  (chloroplast)
   Note: Evidence and GPR from Uniprot or BRENDA
2. ATP:glycerol 3-phosphotransferase (reversible), EC 2.7.1.30
   Adenosine 5-diphosphate + H+, proton + sn-Glycerol 3-phosphate + 0.44804 prot_standard → Adenosine 5-triphosphate + Glycerol  (chloroplast)
   Note: Evidence and GPR from Uniprot or BRENDA
Subsystem: MetaCyc:glycerol degradation I

1. GDP-alpha-D-mannose 4,6-hydro-lyase (GDP-4-dehydro-alpha-D-rhamnose-forming);, EC 4.2.1.47
   GDP-mannose + 1.28653 prot_Q9SNY3 → H2O, water + GDP-4-dehydro-6-deoxy-D-mannose  (chloroplast)
   Genes: At5g66280
   Note: Evidence and GPR from Uniprot or BRENDA
Subsystem: MetaCyc:GDP-L-fucose biosynthesis I (from GDP-D-mannose)

1. O3-acetyl-L-serine:hydrogen-sulfide 2-amino-2-carboxyethyltransferase;, EC 2.5.1.47
   O-Acetyl-L-serine + Hydrosulfide + 0.0413721 prot_G00585 → Acetate + Cysteine  (chloroplast)
   Genes: ATBur_0_2G42440
Subsystem: MetaCyc:L-cysteine biosynthesis I

1. L-cysteinylglycine dipeptidase, EC 3.4.11.1, 3.4.11.2, 3.4.11.23, 3.4.13.-
   H2O, water + Cys-Gly + 0.143914 prot_Q8RX72 → Glycine + Cysteine  (chloroplast)
   Genes: At4g30910
   Note: Imported from aragem model, gpr from Uniprot
2. L-cysteinylglycine dipeptidase, EC 3.4.11.1, 3.4.11.2, 3.4.11.23, 3.4.13.-
   H2O, water + Cys-Gly + 0.143954 prot_Q944P7 → Glycine + Cysteine  (chloroplast)
   Genes: At4g30920
   Note: Imported from aragem model, gpr from Uniprot
Subsystem: MetaCyc:gamma-glutamyl cycle

1. L-cysteinylglycine dipeptidase, EC 3.4.11.1, 3.4.11.2, 3.4.11.23, 3.4.13.-
   H2O, water + Cys-Gly + 0.143914 prot_Q8RX72 → Glycine + Cysteine  (chloroplast)
   Genes: At4g30910
   Note: Imported from aragem model, gpr from Uniprot
2. L-cysteinylglycine dipeptidase, EC 3.4.11.1, 3.4.11.2, 3.4.11.23, 3.4.13.-
   H2O, water + Cys-Gly + 0.143954 prot_Q944P7 → Glycine + Cysteine  (chloroplast)
   Genes: At4g30920
   Note: Imported from aragem model, gpr from Uniprot
Subsystem: MetaCyc:glutathione degradation

1. UMP:diphosphate phospho-alpha-D-ribosyltransferase, EC 2.4.2.9
   Diphosphate, Pyrophosphate + Uridine 5-phosphate + 1.46607 prot_Q9M336 → 5-Phosphoribosyl 1-pyrophosphate + Uracil  (chloroplast)
   Genes: At3g53900
2. UMP:diphosphate phospho-alpha-D-ribosyltransferase (reversible), EC 2.4.2.9
   5-Phosphoribosyl 1-pyrophosphate + Uracil + 1.46607 prot_Q9M336 → Diphosphate, Pyrophosphate + Uridine 5-phosphate  (chloroplast)
   Genes: At3g53900
Subsystem: MetaCyc:pyrimidine nucleobases salvage I

1. L-Leucine:2-oxoglutarate aminotransferase, EC 2.6.1.42
   alpha-Ketoglutarate, 2-Oxoglutarate + L-Leucine + 0.086095 prot_G00814 → Glutamate + 4-Methyl-2-oxopentanoate  (chloroplast)
   Genes: ATBur_0_3G45090
2. L-Leucine:2-oxoglutarate aminotransferase (reversible), EC 2.6.1.42
   Glutamate + 4-Methyl-2-oxopentanoate + 0.148821 prot_G00814 → alpha-Ketoglutarate, 2-Oxoglutarate + L-Leucine  (chloroplast)
   Genes: ATBur_0_3G45090
Subsystem: MetaCyc:L-leucine degradation I

1. ATP:dADP phosphotransferase, EC 2.7.4.6
   Adenosine 5-triphosphate + dADP + 0.00284732 prot_G01219 → Adenosine 5-diphosphate + dATP  (chloroplast)
   Genes: ATBur_0_5G61980
Subsystem: MetaCyc:adenosine deoxyribonucleotides de novo biosynthesis I

1. Ferredoxin:NADP+ oxidoreductase, EC 1.18.1.2
   Nicotinamide adenine dinucleotide phosphate + H+, proton + 2 Reduced ferredoxin + 0.0159694 prot_G00166 + 0.0156551 prot_G01501 → Nicotinamide adenine dinucleotide phosphate - reduced + 2 Oxidized ferredoxin  (chloroplast)
   Genes: ATBur_0_1G28420 and ATBur_0_5G64920
2. Ferredoxin:NADP+ oxidoreductase (reversible), EC 1.18.1.2
   Nicotinamide adenine dinucleotide phosphate - reduced + 2 Oxidized ferredoxin + 0.127756 prot_G00166 + 0.125241 prot_G01501 → Nicotinamide adenine dinucleotide phosphate + H+, proton + 2 Reduced ferredoxin  (chloroplast)
   Genes: ATBur_0_1G28420 and ATBur_0_5G64920
Subsystem: MetaCyc:photosynthesis light reactions I (plastocyanin)

1. L-Valine:2-oxoglutarate aminotransferase, EC 2.6.1.42
   alpha-Ketoglutarate, 2-Oxoglutarate + L-Valine + 0.0846951 prot_G00814 → Glutamate + 3-Methyl-2-oxobutanoate  (chloroplast)
   Genes: ATBur_0_3G45090
2. L-Valine:2-oxoglutarate aminotransferase (reversible), EC 2.6.1.42
   Glutamate + 3-Methyl-2-oxobutanoate + 0.0598707 prot_G00814 → alpha-Ketoglutarate, 2-Oxoglutarate + L-Valine  (chloroplast)
   Genes: ATBur_0_3G45090
Subsystem: MetaCyc:L-valine degradation I

1. guanosine 5'-monophosphate phosphohydrolase, EC 3.1.3.5
   H2O, water + GMP + 0.44804 prot_standard → Orthophosphate + 2 H+, proton + Guanosine  (chloroplast)
   Note: Evidence and GPR from Uniprot or BRENDA
Subsystem: MetaCyc:guanosine nucleotides degradation I

1. guanosine 5'-monophosphate phosphohydrolase, EC 3.1.3.5
   H2O, water + GMP + 0.44804 prot_standard → Orthophosphate + 2 H+, proton + Guanosine  (chloroplast)
   Note: Evidence and GPR from Uniprot or BRENDA
Subsystem: MetaCyc:guanosine nucleotides degradation II

1. ATP:guanosine 5'-phosphotransferase, EC 2.7.1.73
   Adenosine 5-triphosphate + H+, proton + Guanosine + 0.44804 prot_standard → Adenosine 5-diphosphate + GMP  (chloroplast)
   Note: Evidence and GPR from Uniprot or BRENDA
Subsystem: MetaCyc:guanine and guanosine salvage III

1. malonyl-CoA:[acyl-carrier-protein] S-malonyltransferase, EC 2.3.1.39, 2.3.1.85, 2.3.1.86, 2.3.1.-
   [FA0705] CoA 3:1;O2 [Malonyl-Coenzyme A] + holo-[acyl-carrier-protein] + 0.00561551 prot_G00509 → Malonyl-acyl-carrier-protein + Coenzyme A  (chloroplast)
   Genes: ATBur_0_2G29170
2. malonyl-CoA:[acyl-carrier-protein] S-malonyltransferase (reversible), EC 2.3.1.39, 2.3.1.85, 2.3.1.86, 2.3.1.-
   Malonyl-acyl-carrier-protein + Coenzyme A + 0.00561551 prot_G00509 → [FA0705] CoA 3:1;O2 [Malonyl-Coenzyme A] + holo-[acyl-carrier-protein]  (chloroplast)
   Genes: ATBur_0_2G29170
Subsystem: Fatty acid metabolism

1. cytidine aminohydrolase, EC 3.5.4.5
   H2O, water + H+, proton + Cytidine + 0.44804 prot_standard → Uridine + Ammonia  (chloroplast)
   Note: Evidence and GPR from Uniprot or BRENDA
Subsystem: MetaCyc:pyrimidine ribonucleosides salvage II

1. geranyl-diphosphate diphosphate-lyase [cyclizing; (4S)-limonene-forming], EC 4.2.3.16
   Geranyl_diphosphate + 0.44804 prot_standard → Diphosphate, Pyrophosphate + (S)-Limonene  (chloroplast)
   Note: Imported from aragem model, gpr from Uniprot
Subsystem: MetaCyc:monoterpene biosynthesis

1. geranyl-diphosphate diphosphate-lyase [cyclizing; (4S)-limonene-forming], EC 4.2.3.16
   Geranyl_diphosphate + 0.44804 prot_standard → Diphosphate, Pyrophosphate + (S)-Limonene  (chloroplast)
   Note: Imported from aragem model, gpr from Uniprot
2. geranyl-diphosphate diphosphate-lyase [(3S)-linalool-forming], EC 4.2.3.25
   H2O, water + Geranyl_diphosphate + 2.74813e+06 prot_Q84UV0 → Diphosphate, Pyrophosphate + (+)-Linalool  (chloroplast)
   Genes: At1g61680
   Note: Evidence and GPR from Uniprot or BRENDA
Subsystem: Monoterpenoid biosynthesis

1. ent-copalyl-diphosphate lyase, EC 5.5.1.13
   3 H+, proton + Geranylgeranyl_diphosphate + 28.708 prot_Q38802 → ent-Copalyl diphosphate  (chloroplast)
   Genes: At4g02780
   Note: Imported from aragem model, gpr from Uniprot
2. ent-copalyl-diphosphate diphosphate-lyase, EC 4.2.3.19
   ent-Copalyl diphosphate + 1140.23 prot_Q9SAK2 → Diphosphate, Pyrophosphate + 3 H+, proton + ent-Kaurene  (chloroplast)
   Genes: At1g79460
   Note: Imported from aragem model, gpr from Uniprot
Subsystem: MetaCyc:ent-kaurene biosynthesis I

1. deoxycytidine aminohydrolase, EC 3.5.4.5
   H2O, water + H+, proton + Deoxycytidine + 0.44804 prot_standard → Deoxyuridine + Ammonia  (chloroplast)
   Note: Evidence and GPR from Uniprot or BRENDA
2. ATP:deoxyuridine 5'-phosphotransferase, EC 2.7.1.145, 2.7.1.21
   Adenosine 5-triphosphate + H+, proton + Deoxyuridine + 0.44804 prot_standard → Adenosine 5-diphosphate + dUMP  (chloroplast)
   Note: Imported from aragem model, gpr from Uniprot
Subsystem: MetaCyc:pyrimidine deoxyribonucleosides salvage

1. dUTP nucleotidohydrolase, EC 3.6.1.23
   H2O, water + H+, proton + dUTP + 0.44804 prot_standard → Diphosphate, Pyrophosphate + dUMP  (chloroplast)
   Note: Evidence and GPR from Uniprot or BRENDA
Subsystem: MetaCyc:pyrimidine deoxyribonucleotides dephosphorylation

1. L-Isoleucine:2-oxoglutarate aminotransferase, EC 2.6.1.42
   alpha-Ketoglutarate, 2-Oxoglutarate + H+, proton + L-Isoleucine + 0.0598707 prot_G00814 → Glutamate + (S)-3-Methyl-2-oxopentanoic acid  (chloroplast)
   Genes: ATBur_0_3G45090
2. L-Isoleucine:2-oxoglutarate aminotransferase (reversible), EC 2.6.1.42
   Glutamate + (S)-3-Methyl-2-oxopentanoic acid + 0.0598707 prot_G00814 → alpha-Ketoglutarate, 2-Oxoglutarate + H+, proton + L-Isoleucine  (chloroplast)
   Genes: ATBur_0_3G45090
Subsystem: MetaCyc:L-isoleucine degradation I

1. 4-hydroxyphenylpyruvate:oxygen oxidoreductase (hydroxylating,decarboxylating); 1.13.11.27
   O2, oxygen + 3-(4-Hydroxyphenyl)pyruvate + 7.53333 prot_P93836 → Homogentisate + CO2, carbon dioxide  (chloroplast)
   Genes: At1g06570
Subsystem: MetaCyc:plastoquinol-9 biosynthesis I

1. (R)-S-Lactoylglutathione methylglyoxal-lyase (isomerizing), EC 4.4.1.5
   (R)-S-Lactoylglutathione + 0.153322 prot_Q8W593 → Glutathione + H+, proton + Methylglyoxal  (chloroplast)
   Genes: At1g67280
2. (R)-S-Lactoylglutathione methylglyoxal-lyase (isomerizing) (reversible), EC 4.4.1.5
   Glutathione + H+, proton + Methylglyoxal + 0.00597787 prot_Q8W593 → (R)-S-Lactoylglutathione  (chloroplast)
   Genes: At1g67280
Subsystem: MetaCyc:methylglyoxal degradation I

1. (R)-S-Lactoylglutathione methylglyoxal-lyase (isomerizing), EC 4.4.1.5
   (R)-S-Lactoylglutathione + 0.153322 prot_Q8W593 → Glutathione + H+, proton + Methylglyoxal  (chloroplast)
   Genes: At1g67280
2. (R)-S-Lactoylglutathione methylglyoxal-lyase (isomerizing) (reversible), EC 4.4.1.5
   Glutathione + H+, proton + Methylglyoxal + 0.00597787 prot_Q8W593 → (R)-S-Lactoylglutathione  (chloroplast)
   Genes: At1g67280
Subsystem: MetaCyc:methylglyoxal degradation VIII

1. p-cumic alcohol:NAD+ oxidoreductase, EC 1.2.1.8
   H2O, water + Betaine aldehyde + Nicotinamide adenine dinucleotide + 4.5 prot_Q9S795 → Nicotinamide adenine dinucleotide - reduced + 2 H+, proton + Betaine  (chloroplast)
   Genes: At1g74920
   Note: Imported from aragem model, gpr from Uniprot
2. p-cumic alcohol:NAD+ oxidoreductase (reversible), EC 1.2.1.8
   Nicotinamide adenine dinucleotide - reduced + 2 H+, proton + Betaine + 3.55765 prot_Q9S795 → H2O, water + Betaine aldehyde + Nicotinamide adenine dinucleotide  (chloroplast)
   Genes: At1g74920
   Note: Imported from aragem model, gpr from Uniprot
Subsystem: MetaCyc:glycine betaine biosynthesis III (plants)

1. alpha-D-Glucose 6-phosphate ketol-isomerase, EC 5.3.1.9
   alpha-D-Glucose 6-phosphate + 0.00466817 prot_G01130 → D-Fructose 6-phosphate  (chloroplast)
   Genes: ATBur_0_4G31710
2. alpha-D-Glucose 6-phosphate ketol-isomerase (reversible), EC 5.3.1.9
   D-Fructose 6-phosphate + 0.0239154 prot_G01130 → alpha-D-Glucose 6-phosphate  (chloroplast)
   Genes: ATBur_0_4G31710
Subsystem: MetaCyc:UDP-N-acetyl-D-glucosamine biosynthesis II

1. alpha-D-Glucose 6-phosphate ketol-isomerase, EC 5.3.1.9
   alpha-D-Glucose 6-phosphate + 0.00466817 prot_G01130 → D-Fructose 6-phosphate  (chloroplast)
   Genes: ATBur_0_4G31710
2. alpha-D-Glucose 6-phosphate ketol-isomerase (reversible), EC 5.3.1.9
   D-Fructose 6-phosphate + 0.0239154 prot_G01130 → alpha-D-Glucose 6-phosphate  (chloroplast)
   Genes: ATBur_0_4G31710
Subsystem: MetaCyc:sucrose degradation III (sucrose invertase)

1. acetyl-CoA:aralkylamine N-acetyltransferase, EC 2.3.1.87
   [FA0705] CoA 2:0 [Acetyl coenzyme A] + Serotonin + 0.234352 prot_Q9C666 → N-Acetylserotonin + Coenzyme A  (chloroplast)
   Genes: At1g26220
   Note: Imported from aragem model, gpr from Uniprot
2. acetyl-CoA:aralkylamine N-acetyltransferase, EC 2.3.1.87
   [FA0705] CoA 2:0 [Acetyl coenzyme A] + Serotonin + 0.307261 prot_Q7X9V3 → N-Acetylserotonin + Coenzyme A  (chloroplast)
   Genes: At1g32070
   Note: Imported from aragem model, gpr from Uniprot
Subsystem: Tryptophan metabolism

1. 3-dehydroquinate hydro-lyase, EC 4.2.1.10
   3-Dehydroquinate + 0.0492168 prot_G00878 → H2O, water + 3-Dehydroshikimate  (chloroplast)
   Genes: ATBur_0_3G15590
2. 3-dehydroquinate hydro-lyase (reversible), EC 4.2.1.10
   H2O, water + 3-Dehydroshikimate + 0.0492168 prot_G00878 → 3-Dehydroquinate  (chloroplast)
   Genes: ATBur_0_3G15590
Subsystem: MetaCyc:gallate biosynthesis

1. (spontaneous)
   L-glutamic → H2O, water + H+, proton + (S)-1-pyrroline-5-carboxylate  (chloroplast)
2. (spontaneous) (reversible)
   H2O, water + H+, proton + (S)-1-pyrroline-5-carboxylate → L-glutamic  (chloroplast)
Subsystem: MetaCyc:L-proline biosynthesis I (from L-glutamate)

1. (spontaneous)
   L-glutamic → H2O, water + H+, proton + (S)-1-pyrroline-5-carboxylate  (chloroplast)
2. (spontaneous) (reversible)
   H2O, water + H+, proton + (S)-1-pyrroline-5-carboxylate → L-glutamic  (chloroplast)
Subsystem: MetaCyc:L-proline degradation I

1. ATP:4-amino-5-hydroxymethyl-2-methylpyrimidine 5-phosphotransferase, EC 2.7.1.49
   Adenosine 5-triphosphate + H+, proton + 4-Amino-5-hydroxymethyl-2-methylpyrimidine + 344.525 prot_Q5M731 → Adenosine 5-diphosphate + 4-Amino-2-methyl-5-(phosphooxymethyl)pyrimidine  (chloroplast)
   Genes: At1g22940
   Note: Imported from aragem model, gpr from Uniprot
2. ATP:4-amino-2-methyl-5-phosphomethylpyrimidine phosphotransferase, EC 2.7.4.7
   Adenosine 5-triphosphate + 4-Amino-2-methyl-5-(phosphooxymethyl)pyrimidine + 0.44804 prot_standard → Adenosine 5-diphosphate + 2 H+, proton + 4-Amino-5-hydroxymethyl-2-methylpyrimidine diphosphate  (chloroplast)
   Note: Imported from aragem model, gpr from Uniprot
Subsystem: MetaCyc:hydroxymethylpyrimidine salvage

1. L-cysteine hydrogen-sulfide-lyase (adding HCN), EC 4.4.1.9
   Cysteine + Hydrogen cyanide + 0.44804 prot_standard → H+, proton + 3-Cyano-L-alanine + Hydrosulfide  (chloroplast)
   Note: Evidence and GPR from Uniprot or BRENDA
2. L-cysteine hydrogen-sulfide-lyase (adding HCN) (reversible), EC 4.4.1.9
   H+, proton + 3-Cyano-L-alanine + Hydrosulfide + 0.44804 prot_standard → Cysteine + Hydrogen cyanide  (chloroplast)
   Note: Evidence and GPR from Uniprot or BRENDA
Subsystem: MetaCyc:cyanide degradation

1. O3-Acetyl-L-serine acetate-lyase (adding hydrogen sulfide), EC 2.5.1.47
   O-Acetyl-L-serine + Hydrogen selenide + 0.0413721 prot_G00585 → Acetate + H+, proton + L-Selenocysteine  (chloroplast)
   Genes: ATBur_0_2G42440
2. selenocystathionine L-homocysteine-lyase (deaminating), EC 4.4.1.13
   H2O, water + L-Selenocystathionine + 0.101879 prot_P53780 → Pyruvate + Selenohomocysteine + Ammonia  (chloroplast)
   Genes: At3g57050
Subsystem: MetaCyc:seleno-amino acid biosynthesis (plants)

1. protoheme,reduced ferredoxin:oxygen oxidoreductase (alpha-methene-oxidizing, hydroxylating), EC 1.14.15.20
   3 O2, oxygen + Heme + 8 H+, proton + 6 Reduced ferredoxin + 0.44804 prot_standard → 3 H2O, water + 6 Oxidized ferredoxin + CO + Biliverdin + Fe2+  (chloroplast)
   Note: Imported from aragem model, gpr from Uniprot
2. (3Z)-phytochromobilin:ferredoxin oxidoreductase, EC 1.3.7.4
   4 H+, proton + 2 Reduced ferredoxin + Biliverdin + 0.639659 prot_Q9SR43 → 2 Oxidized ferredoxin + (3Z)-Phytochromobilin  (chloroplast)
   Genes: At3g09150
   Note: Evidence and GPR from Uniprot or BRENDA
Subsystem: MetaCyc:phytochromobilin biosynthesis

1. carotenoid beta-end group lyase (decyclizing), EC 5.5.1.19
   Lycopene + 0.44804 prot_standard → gamma-carotene  (chloroplast)
2. carotenoid beta-end group lyase (decyclizing), EC 5.5.1.19
   gamma-carotene + 0.44804 prot_standard → beta-Carotene  (chloroplast)
Subsystem: MetaCyc:beta-carotene biosynthesis

1. zeaxanthin,NADH:oxygen oxidoreductase, EC 1.14.15.21
   O2, oxygen + 2 H+, proton + 2 Reduced ferredoxin + Zeaxanthin + 1.8113 prot_G01432 → H2O, water + 2 Oxidized ferredoxin + Antheraxanthin  (chloroplast)
   Genes: ATBur_0_5G65760
2. zeaxanthin,NADH:oxygen oxidoreductase, EC 1.14.15.21
   O2, oxygen + 2 H+, proton + 2 Reduced ferredoxin + Antheraxanthin + 1.53414 prot_G01432 → H2O, water + 2 Oxidized ferredoxin + Violaxanthin  (chloroplast)
   Genes: ATBur_0_5G65760
Subsystem: MetaCyc:violaxanthin, antheraxanthin and zeaxanthin interconversion

1. 9'-cis-Neoxanthin:9-cis-epoxycarotenoid dioxygenase, EC 1.13.11.51
   O2, oxygen + 9'-cis-Neoxanthin + 0.677091 prot_G00753 → Xanthoxin + C25-Allenic-apo-aldehyde  (chloroplast)
   Genes: ATBur_0_3G23570
2. 9'-cis-Neoxanthin:9-cis-epoxycarotenoid dioxygenase (reversible), EC 1.13.11.51
   Xanthoxin + C25-Allenic-apo-aldehyde + 0.447589 prot_G00753 → O2, oxygen + 9'-cis-Neoxanthin  (chloroplast)
   Genes: ATBur_0_3G23570
Subsystem: MetaCyc:abscisic acid biosynthesis

1. carotenoid psi-end group lyase (decyclizing); 5.5.1.18
   Lycopene + 1.17838 prot_G01511 → delta-Carotene  (chloroplast)
   Genes: ATBur_0_5G55770
2. carotenoid beta-end group lyase (decyclizing); 5.5.1.19
   delta-Carotene + 0.44804 prot_standard → alpha-Carotene  (chloroplast)
Subsystem: MetaCyc:alpha-carotene biosynthesis

1. carotenoid beta-end group lyase (decyclizing); 5.5.1.19
   delta-Carotene + 0.44804 prot_standard → alpha-Carotene  (chloroplast)
Subsystem: MetaCyc:lutein biosynthesis

1. ATP:1D-myo-inositol 3-phosphotransferase;, EC 2.7.1.64
   Adenosine 5-triphosphate + H+, proton + myo-Inositol + 0.44804 prot_standard → Adenosine 5-diphosphate + 1D-myo-Inositol 3-phosphate  (chloroplast)
   Note: Evidence and GPR from Uniprot or BRENDA
2. 1D-myo-inositol-3-phosphate lyase (isomerizing), EC 5.5.1.4
   D-Glucose 6-phosphate + 0.44804 prot_standard → 1D-myo-Inositol 3-phosphate  (chloroplast)
Subsystem: MetaCyc:1D-myo-inositol hexakisphosphate biosynthesis III (Spirodela polyrrhiza)

1. 7,9,7',9'-tetracis-lycopene cis-trans-isomerase, EC 5.2.1.13
   7,9,7',9'-tetracis-Lycopene + 8.28144 prot_Q9M9Y8 → Lycopene  (chloroplast)
   Genes: At1g06820
   Note: Imported from aragem model, gpr from Uniprot
Subsystem: Carotenoid biosynthesis

1. (2E,6E)-farnesyl-diphosphate:isopentenyl-diphosphate farnesyltranstransferase (adding 3 isopentenyl units), EC 2.5.1.83
   3 H+, proton + 3 [PR0101] Isopentenyl_diphosphate + [PR010301] trans_trans-Farnesyl_diphosphate + 0.44804 prot_standard → 3 Diphosphate, Pyrophosphate + all-trans-Hexaprenyl diphosphate  (chloroplast)
   Note: Evidence and GPR from Uniprot or BRENDA
Subsystem: MetaCyc:hexaprenyl diphosphate biosynthesis

1. (2E,6E)-farnesyl-diphosphate:isopentenyl-diphosphate farnesyltranstransferase (adding 4 isopentenyl units), EC 2.5.1.30
   3 H+, proton + 4 [PR0101] Isopentenyl_diphosphate + [PR010301] trans_trans-Farnesyl_diphosphate + 0.44804 prot_standard → 4 Diphosphate, Pyrophosphate + all-trans-Heptaprenyl diphosphate  (chloroplast)
   Note: Evidence and GPR from Uniprot or BRENDA
Subsystem: MetaCyc:heptaprenyl diphosphate biosynthesis

1. (2E,6E)-farnesyl-diphosphate:isopentenyl-diphosphate farnesyltranstransferase (adding 5 isopentenyl units), EC 2.5.1.90
   3 H+, proton + 5 [PR0101] Isopentenyl_diphosphate + [PR010301] trans_trans-Farnesyl_diphosphate + 0.44804 prot_standard → 5 Diphosphate, Pyrophosphate + all-trans-Octaprenyl diphosphate  (chloroplast)
   Note: Evidence and GPR from Uniprot or BRENDA
Subsystem: MetaCyc:octaprenyl diphosphate biosynthesis

1. geranyl-diphosphate:isopentenyl-diphosphate transtransferase (adding 7 isopentenyl units), EC 2.5.1.84
   3 H+, proton + 7 [PR0101] Isopentenyl_diphosphate + Geranyl_diphosphate + 0.44804 prot_standard → 7 Diphosphate, Pyrophosphate + all-trans-Nonaprenyl diphosphate  (chloroplast)
   Note: Imported from aragem model, gpr from Uniprot
Subsystem: MetaCyc:nonaprenyl diphosphate biosynthesis I

1. geranylgeranyl-diphosphate:isopentenyl-diphosphate transtransferase (adding 5 isopentenyl units; 2.5.1.85
   3 H+, proton + 5 [PR0101] Isopentenyl_diphosphate + Geranylgeranyl_diphosphate + 0.430649 prot_Q76FS5 → 5 Diphosphate, Pyrophosphate + all-trans-Nonaprenyl diphosphate  (chloroplast)
   Genes: At1g17050
2. geranylgeranyl-diphosphate:isopentenyl-diphosphate transtransferase (adding 5 isopentenyl units; 2.5.1.85
   3 H+, proton + 5 [PR0101] Isopentenyl_diphosphate + Geranylgeranyl_diphosphate + 0.4159 prot_Q8S948 → 5 Diphosphate, Pyrophosphate + all-trans-Nonaprenyl diphosphate  (chloroplast)
   Genes: At1g78510
Subsystem: MetaCyc:nonaprenyl diphosphate biosynthesis II

1. L-ascorbate peroxidase, EC 1.11.1.11
   Hydrogen peroxide + 2 Ascorbate + 0.0153141 prot_G00350 → 2 H2O, water + 2 Monodehydroascorbate  (chloroplast)
   Genes: ATBur_0_1G69450
2. L-ascorbate peroxidase, EC 1.11.1.11
   Hydrogen peroxide + 2 Ascorbate + 0.0135125 prot_G00985 → 2 H2O, water + 2 Monodehydroascorbate  (chloroplast)
   Genes: ATBur_0_4G16030
Subsystem: MetaCyc:ascorbate glutathione cycle

1. carbonate hydro-lyase (carbon-dioxide-forming), EC 4.2.1.1
   H+, proton + Bicarbonate + 26.822 prot_G00880 → H2O, water + CO2, carbon dioxide  (chloroplast)
   Genes: ATBur_0_3G10570
2. carbonate hydro-lyase (carbon-dioxide-forming) (reversible), EC 4.2.1.1
   H2O, water + CO2, carbon dioxide + 2.6822 prot_G00880 → H+, proton + Bicarbonate  (chloroplast)
   Genes: ATBur_0_3G10570
Subsystem: MetaCyc:CO2 fixation into oxaloacetate (anaplerotic)

1. carbonate hydro-lyase (carbon-dioxide-forming), EC 4.2.1.1
   H+, proton + Bicarbonate + 26.822 prot_G00880 → H2O, water + CO2, carbon dioxide  (chloroplast)
   Genes: ATBur_0_3G10570
2. carbonate hydro-lyase (carbon-dioxide-forming) (reversible), EC 4.2.1.1
   H2O, water + CO2, carbon dioxide + 2.6822 prot_G00880 → H+, proton + Bicarbonate  (chloroplast)
   Genes: ATBur_0_3G10570
Subsystem: MetaCyc:cyanate degradation

1. (6S)-6beta-hydroxy-1,4,5,6-tetrahydronicotinamide-adenine-dinucleotide-phosphate hydro-lyase (ATP-hydrolysing; NADPH-forming), EC 4.2.1.93
   Adenosine 5-triphosphate + (6S)-6beta-Hydroxy-1,4,5,6-tetrahydronicotinamide-adenine dinucleotide phosphate + 32.0825 prot_Q94AF2 → Nicotinamide adenine dinucleotide phosphate - reduced + Adenosine 5-diphosphate + Orthophosphate + H+, proton  (chloroplast)
   Genes: At5g19150
   Note: Evidence and GPR from Uniprot or BRENDA
Subsystem: MetaCyc:NADPH repair (eukaryotes)

1. R11100, EC 4.1.99.1, 4.1.99.2, 4.3.1.17, 4.3.3.8
   Dehydroalanine + 0.44804 prot_standard → 2-Iminopropanoate  (chloroplast)
   Note: Evidence and GPR from Uniprot or BRENDA
2. 2-iminopropanoate aminohydrolase, EC 3.5.99.10, 4.1.99.1, 4.1.99.2, 4.3.1.17
   H2O, water + 2-Iminopropanoate + 0.44804 prot_standard → Pyruvate + Ammonia  (chloroplast)
   Note: Evidence and GPR from Uniprot or BRENDA
Subsystem: MetaCyc:D-serine degradation

1. Ribokinase, EC 2.7.1.15
   Adenosine 5-triphosphate + D-Ribose + 0.855993 prot_G00349 → Adenosine 5-diphosphate + H+, proton + D-Ribose 5-phosphate  (chloroplast)
   Genes: ATBur_0_1G25780
Subsystem: ADN salvage

1. UDP-sulfoquinovose synthase, EC 3.13.1.1
   UDP-Glucose + H+, proton + Sulfite + 123.422 prot_G01142 → H2O, water + UDP-6-sulfoquinovose  (chloroplast)
   Genes: ATBur_0_4G40190
Subsystem: MetaCyc:sulfoquinovosyl diacylglycerol biosynthesis

1. UDPG epimerase, EC 5.1.3.2
   UDP-Glucose + 0.189315 prot_G00598 → UDP-alpha-D-galactose  (chloroplast)
   Genes: ATBur_0_2G37750
2. UDPG epimerase (reversible), EC 5.1.3.2
   UDP-alpha-D-galactose + 0.189315 prot_G00598 → UDP-Glucose  (chloroplast)
   Genes: ATBur_0_2G37750
Subsystem: MetaCyc:UDP-alpha-D-galactose biosynthesis

1. UDPG epimerase, EC 5.1.3.2
   UDP-Glucose + 0.189315 prot_G00598 → UDP-alpha-D-galactose  (chloroplast)
   Genes: ATBur_0_2G37750
2. UDPG epimerase (reversible), EC 5.1.3.2
   UDP-alpha-D-galactose + 0.189315 prot_G00598 → UDP-Glucose  (chloroplast)
   Genes: ATBur_0_2G37750
Subsystem: UDP-galactose synthesis